Lysine biosynthesis in Gardnerella vaginalis 0288E
Subsystem of 698952.3 (emmamglass/Gardnerella_Pangenome), a genome-scale metabolic model of Gardnerella vaginalis 0288E. It holds 3 reactions and 6 genes.
The model file names no subsystems; reactions are grouped by the subsystem or pathway that their identifiers have in BiGG, VMH, KEGG or MetaCyc, so a group may be only a fragment of its pathway.
Gene identifiers with a prefix, such as sgo:SGO_0459, appear to be sequence matches in KEGG and can belong to other species.

1. N-Succinyl-LL-2,6-diaminoheptanedioate amidohydrolase, EC 3.5.1.18
   N-Succinyl-L-2,6-diaminopimelate + H2O <-> Succinate + LL-2,6-Diaminopimelate  (cytosol)
   Genes: sgo:SGO_0459

2. Udp-N-Acetylmuramoyl-L-Alanyl-D-Glutamate:(L)-Meso-2,6-Diaminoheptanedioate Gamma-Ligase (Adp-Forming), EC 6.3.2.13
   meso-2,6-Diaminopimelate + UDP-N-acetylmuramoyl-L-alanyl-D-glutamate + ATP -> UDP-N-acetylmuramoyl-L-alanyl-D-gamma-glutamyl-meso-2-6-diaminopimelate + ADP + Phosphate + H+  (cytosol)
   Genes: smur:BWP33_05770 or bad:BAD_1085 or sanw:G7063_06460

3. UDP-N-acetylmuramoyl-L-alanyl-D-glutamyl-meso-2,6-diaminopimeloyl-D-alanyl-D-alanine synthetase, EC 6.3.2.10, 6.3.2.15
   Ala-Ala + ATP + UDP-N-acetylmuramoyl-L-alanyl-D-gamma-glutamyl-meso-2-6-diaminopimelate <-> ADP + Phosphate + H+ + UDP-N-acetylmuramoyl-L-alanyl-D-glutamyl-6-carboxy-L-lysyl-D-alanyl- D-alanine  (cytosol)
   Genes: slac:SKTS_14590 or gvh:HMPREF9231_1087